Microbial metabolism in diverse environments - Glutamicibacter mishrai (part 1 of 2)
KEGG pathway gmi01120
Organism: Glutamicibacter mishrai (Prokaryotes > Bacteria > Actinomycetota > Glutamicibacter)
The steps and any description are KEGG's general ones. This genome's genes are matched to them by orthology.
Only part of this genome's gene assignments is listed here.
Class: Pathway map

Pentose phosphate pathway (Pentose phosphate cycle) (module M00004, complete in this genome)
Step 1: beta-D-Glucose 6-phosphate <=> D-Glucono-1,5-lactone 6-phosphate. beta-D-Glucose 6-phosphate + NADP+ <=> D-Glucono-1,5-lactone 6-phosphate + NADPH + H+ (R02736, EC 1.1.1.363, 1.1.1.49). Catalysed by glucose-6-phosphate 1-dehydrogenase: zwf (NMP99_09755). Alternatively: beta-D-Glucose 6-phosphate + NAD+ <=> D-Glucono-1,5-lactone 6-phosphate + NADH + H+ (R10907, EC 1.1.1.363). Catalysed by glucose-6-phosphate 1-dehydrogenase: zwf.
Step 2: D-Glucono-1,5-lactone 6-phosphate <=> 6-Phospho-D-gluconate. D-Glucono-1,5-lactone 6-phosphate + H2O <=> 6-Phospho-D-gluconate (R02035, EC 3.1.1.31). Catalysed by 6-phosphogluconolactonase: pgl (NMP99_09765).
Step 3: 6-Phospho-D-gluconate <=> D-Ribulose 5-phosphate. 6-Phospho-D-gluconate + NADP+ <=> D-Ribulose 5-phosphate + CO2 + NADPH + H+ (R01528, EC 1.1.1.44). Catalysed by 6-phosphogluconate dehydrogenase: gndA (NMP99_08060). Alternatively: 6-Phospho-D-gluconate + NAD+ <=> D-Ribulose 5-phosphate + CO2 + NADH + H+ (R10221, EC 1.1.1.343). Catalysed by 6-phosphogluconate dehydrogenase: gndA.
Step 4: D-Ribulose 5-phosphate <=> D-Xylulose 5-phosphate (R01529, EC 5.1.3.1). Catalysed by ribulose-phosphate 3-epimerase: rpe (NMP99_10115).
Step 5: From the product of step 3: D-Ribulose 5-phosphate <=> D-Ribose 5-phosphate. D-Ribose 5-phosphate <=> D-Ribulose 5-phosphate (R01056, EC 5.3.1.6). Catalysed by ribose 5-phosphate isomerase B: NMP99_09580, NMP99_15395.
Step 6: D-Ribose 5-phosphate + D-Xylulose 5-phosphate <=> Sedoheptulose 7-phosphate + D-Glyceraldehyde 3-phosphate. Sedoheptulose 7-phosphate + D-Glyceraldehyde 3-phosphate <=> D-Ribose 5-phosphate + D-Xylulose 5-phosphate (R01641, EC 2.2.1.1). Catalysed by transketolase: tkt (NMP99_09740).
Step 7: Sedoheptulose 7-phosphate + D-Glyceraldehyde 3-phosphate <=> D-Erythrose 4-phosphate + D-Fructose 6-phosphate (R08575, EC 2.2.1.2). Catalysed by transaldolase: tal (NMP99_09745).
Step 8: D-Erythrose 4-phosphate + D-Xylulose 5-phosphate <=> D-Fructose 6-phosphate + D-Glyceraldehyde 3-phosphate. D-Fructose 6-phosphate + D-Glyceraldehyde 3-phosphate <=> D-Erythrose 4-phosphate + D-Xylulose 5-phosphate (R01067, EC 2.2.1.1). Catalysed by transketolase: tkt.
Step 9: D-Fructose 6-phosphate <=> alpha-D-Glucose 6-phosphate. alpha-D-Glucose 6-phosphate <=> D-Fructose 6-phosphate (R13199, EC 5.3.1.9). Catalysed by glucose-6-phosphate isomerase: NMP99_09750.
Step 10: alpha-D-Glucose 6-phosphate <=> beta-D-Glucose 6-phosphate (R02739, EC 5.3.1.9). Catalysed by glucose-6-phosphate isomerase: NMP99_09750.

Methylcitrate cycle (module M00982, complete in this genome)
Step 1: Oxaloacetate + Propanoyl-CoA <=> 2-Methylcitrate. Reaction R00931.
Step 2: 2-Methylcitrate <=> 2-Methyl-trans-aconitate. Reaction R11263.
Step 3: 2-Methyl-trans-aconitate <=> (Z)-But-2-ene-1,2,3-tricarboxylate. Reaction R11264.
- Alternative to steps 2-3: 2-Methylcitrate <=> (Z)-But-2-ene-1,2,3-tricarboxylate. 2-Methylcitrate <=> (Z)-But-2-ene-1,2,3-tricarboxylate + H2O (R04424, EC 4.2.1.79). Catalysed by 2-methylcitrate dehydratase: NMP99_06210.
Step 4: (Z)-But-2-ene-1,2,3-tricarboxylate <=> (2S,3R)-3-Hydroxybutane-1,2,3-tricarboxylate. (2S,3R)-3-Hydroxybutane-1,2,3-tricarboxylate <=> (Z)-But-2-ene-1,2,3-tricarboxylate + H2O (R04425, EC 4.2.1.99). Catalysed by aconitate hydratase A / 2-methylisocitrate dehydratase: acnA (NMP99_10325).
Step 5: (2S,3R)-3-Hydroxybutane-1,2,3-tricarboxylate <=> Succinate. (2S,3R)-3-Hydroxybutane-1,2,3-tricarboxylate <=> Pyruvate + Succinate (R00409, EC 4.1.3.30). Catalysed by isocitrate/methylisocitrate lyase: aceA (NMP99_01915); methylisocitrate lyase: prpB (NMP99_06205).
Step 6: Succinate <=> Fumarate. Quinone + Succinate <=> Hydroquinone + Fumarate (R02164, EC 1.3.5.1). Catalysed by succinate dehydrogenase flavoprotein subunit: sdhA (NMP99_04240), NMP99_09285; succinate dehydrogenase iron-sulfur subunit: NMP99_04235; succinate dehydrogenase cytochrome b subunit: sdhC (NMP99_04250).
Step 7: Fumarate <=> (S)-Malate. (S)-Malate <=> Fumarate + H2O (R01082, EC 4.2.1.2). Catalysed by fumarate hydratase, class I: NMP99_13130; fumarate hydratase, class II: NMP99_04440.
Step 8: (S)-Malate <=> Oxaloacetate. (S)-Malate + Quinone <=> Oxaloacetate + Hydroquinone (R00361, EC 1.1.5.4). Catalysed by malate dehydrogenase (quinone): NMP99_07195.

Reductive pentose phosphate cycle (Calvin cycle) (module M00165, partly present)
Step 1: CO2 + D-Ribulose 1,5-bisphosphate <=> 3-Phospho-D-glycerate. Reaction R00024.
Step 2: 3-Phospho-D-glycerate <=> 3-Phospho-D-glyceroyl phosphate. ATP + 3-Phospho-D-glycerate <=> ADP + 3-Phospho-D-glyceroyl phosphate (R01512, EC 2.7.2.3). Catalysed by phosphoglycerate kinase: NMP99_09810.
Step 3: 3-Phospho-D-glyceroyl phosphate <=> D-Glyceraldehyde 3-phosphate. D-Glyceraldehyde 3-phosphate + Orthophosphate + NAD+ <=> 3-Phospho-D-glyceroyl phosphate + NADH + H+ (R01061, EC 1.2.1.12). Catalysed by glyceraldehyde 3-phosphate dehydrogenase (phosphorylating): NMP99_08155, gap (NMP99_09815).
Step 4: D-Glyceraldehyde 3-phosphate <=> Glycerone phosphate (R01015, EC 5.3.1.1). Catalysed by triosephosphate isomerase (TIM): tpiA (NMP99_09805), NMP99_15405.
Step 5: D-Glyceraldehyde 3-phosphate + Glycerone phosphate <=> D-Fructose 1,6-bisphosphate. D-Fructose 1,6-bisphosphate <=> Glycerone phosphate + D-Glyceraldehyde 3-phosphate (R01068, EC 4.1.2.13). Catalysed by fructose-bisphosphate aldolase, class II: fbaA (NMP99_01150).
Step 6: D-Fructose 1,6-bisphosphate <=> D-Fructose 6-phosphate. D-Fructose 1,6-bisphosphate + H2O <=> D-Fructose 6-phosphate + Orthophosphate (R00762, EC 3.1.3.11). Catalysed by fructose-1,6-bisphosphatase II: glpX (NMP99_04455).
Step 7: D-Fructose 6-phosphate + D-Glyceraldehyde 3-phosphate <=> D-Erythrose 4-phosphate + D-Xylulose 5-phosphate. Reaction R01067 (tkt), as in step 8 of module M00004.
Step 8: D-Erythrose 4-phosphate + Glycerone phosphate <=> Sedoheptulose 1,7-bisphosphate. Sedoheptulose 1,7-bisphosphate <=> Glycerone phosphate + D-Erythrose 4-phosphate (R01829, EC 4.1.2.13). Catalysed by fructose-bisphosphate aldolase, class II: fbaA.
Step 9: From the product of step 7: D-Erythrose 4-phosphate + D-Fructose 6-phosphate <=> Sedoheptulose 7-phosphate + D-Glyceraldehyde 3-phosphate. Reaction R08575 (tal), as in step 7 of module M00004.
Step 10: From the product of step 8: Sedoheptulose 1,7-bisphosphate <=> Sedoheptulose 7-phosphate. Reaction R01845.
Step 11: Sedoheptulose 7-phosphate + D-Glyceraldehyde 3-phosphate <=> D-Ribose 5-phosphate + D-Xylulose 5-phosphate. Reaction R01641 (tkt), as in step 6 of module M00004.
Step 12: D-Ribose 5-phosphate <=> D-Ribulose 5-phosphate. Reaction R01056 (NMP99_09580, NMP99_15395), as in step 5 of module M00004.
Step 13: From the product of step 11: D-Xylulose 5-phosphate <=> D-Ribulose 5-phosphate. Reaction R01529 (rpe), as in step 4 of module M00004.
Step 14: D-Ribulose 5-phosphate <=> D-Ribulose 1,5-bisphosphate. Reaction R01523.

Phenylacetate degradation, phenylaxetate => acetyl-CoA/succinyl-CoA (module M00878, partly present)
Step 1: Phenylacetic acid <=> Phenylacetyl-CoA. ATP + Phenylacetic acid + CoA <=> AMP + Diphosphate + Phenylacetyl-CoA (R02539, EC 6.2.1.30). Catalysed by phenylacetate-CoA ligase: NMP99_12600.
Step 2: Phenylacetyl-CoA <=> 2-(1,2-Epoxy-1,2-dihydrophenyl)acetyl-CoA. Phenylacetyl-CoA + Oxygen + NADPH + H+ <=> 2-(1,2-Epoxy-1,2-dihydrophenyl)acetyl-CoA + H2O + NADP+ (R09838, EC 1.14.13.149). Catalysed by ring-1,2-phenylacetyl-CoA epoxidase subunit PaaA: paaA (NMP99_12565); ring-1,2-phenylacetyl-CoA epoxidase subunit PaaB: paaB (NMP99_12560); ring-1,2-phenylacetyl-CoA epoxidase subunit PaaC: paaC (NMP99_12555); ring-1,2-phenylacetyl-CoA epoxidase subunit PaaD: paaJ (NMP99_12550); ring-1,2-phenylacetyl-CoA epoxidase subunit PaaE: paaK (NMP99_12545).
Step 3: 2-(1,2-Epoxy-1,2-dihydrophenyl)acetyl-CoA <=> 2-Oxepin-2(3H)-ylideneacetyl-CoA. Reaction R09837.
Step 4: 2-Oxepin-2(3H)-ylideneacetyl-CoA <=> 3-Oxo-5,6-dehydrosuberyl-CoA semialdehyde. 2-Oxepin-2(3H)-ylideneacetyl-CoA + H2O <=> 3-Oxo-5,6-dehydrosuberyl-CoA semialdehyde (R09836, EC 3.3.2.12). Catalysed by oxepin-CoA hydrolase / 3-oxo-5,6-dehydrosuberyl-CoA semialdehyde dehydrogenase: paaZ (NMP99_12620).
Step 5: 3-Oxo-5,6-dehydrosuberyl-CoA semialdehyde <=> 3-Oxo-5,6-dehydrosuberyl-CoA. 3-Oxo-5,6-dehydrosuberyl-CoA semialdehyde + NADP+ + H2O <=> 3-Oxo-5,6-dehydrosuberyl-CoA + NADPH + H+ (R09820, EC 1.2.1.91). Catalysed by oxepin-CoA hydrolase / 3-oxo-5,6-dehydrosuberyl-CoA semialdehyde dehydrogenase: paaZ.
Step 6: 3-Oxo-5,6-dehydrosuberyl-CoA <=> 5-Carboxy-2-pentenoyl-CoA. Reaction R09839.
Step 7: 5-Carboxy-2-pentenoyl-CoA <=> (3S)-3-Hydroxyadipyl-CoA. Reaction R06942.
Step 8: (3S)-3-Hydroxyadipyl-CoA <=> 3-Oxoadipyl-CoA. (3S)-3-Hydroxyadipyl-CoA + NAD+ <=> 3-Oxoadipyl-CoA + NADH + H+ (R06941, EC 1.1.1.157). Catalysed by 3-hydroxybutyryl-CoA dehydrogenase: NMP99_03705, NMP99_09215, NMP99_12635, NMP99_15400.
Step 9: 3-Oxoadipyl-CoA <=> Succinyl-CoA. Succinyl-CoA + Acetyl-CoA <=> CoA + 3-Oxoadipyl-CoA (R00829, EC 2.3.1.16). Catalysed by acetyl-CoA acyltransferase: NMP99_10240.

Semi-phosphorylative Entner-Doudoroff pathway, gluconate => glycerate-3P (module M00308, partly present)
Step 1: D-Gluconic acid <=> 2-Dehydro-3-deoxy-D-gluconate. Reaction R01538.
Step 2: 2-Dehydro-3-deoxy-D-gluconate <=> 2-Dehydro-3-deoxy-6-phospho-D-gluconate. ATP + 2-Dehydro-3-deoxy-D-gluconate <=> ADP + 2-Dehydro-3-deoxy-6-phospho-D-gluconate (R01541, EC 2.7.1.45). Catalysed by 2-dehydro-3-deoxygluconokinase: NMP99_02005.
Step 3: 2-Dehydro-3-deoxy-6-phospho-D-gluconate <=> D-Glyceraldehyde 3-phosphate + Pyruvate (R05605, EC 4.1.2.14). Catalysed by 2-dehydro-3-deoxyphosphogluconate aldolase / (4S)-4-hydroxy-2-oxoglutarate aldolase: NMP99_02000.
Step 4: D-Glyceraldehyde 3-phosphate <=> 3-Phospho-D-glyceroyl phosphate. Reaction R01061 (NMP99_08155, gap), as in step 3 of module M00165.
Step 5: 3-Phospho-D-glyceroyl phosphate <=> 3-Phospho-D-glycerate. Reaction R01512 (NMP99_09810), as in step 2 of module M00165.

Assimilatory sulfate reduction, sulfate => H2S (module M00176, partly present)
Step 1: Sulfate <=> Adenylyl sulfate. ATP + Sulfate <=> Diphosphate + Adenylyl sulfate (R00529, EC 2.7.7.4). Catalysed by sulfate adenylyltransferase subunit 1: NMP99_09485; sulfate adenylyltransferase subunit 2: NMP99_09490.
Step 2: Adenylyl sulfate <=> 3'-Phosphoadenylyl sulfate. Reaction R00509.
Step 3: 3'-Phosphoadenylyl sulfate <=> Sulfite. Thioredoxin + 3'-Phosphoadenylyl sulfate <=> Thioredoxin disulfide + Sulfite + Adenosine 3',5'-bisphosphate (R02021, EC 1.8.4.8). Catalysed by phosphoadenosine phosphosulfate reductase: NMP99_09495.
Step 4: Sulfite <=> Hydrogen sulfide. Hydrogen sulfide + 6 Oxidized ferredoxin + 3 H2O <=> Sulfite + 6 Reduced ferredoxin + 6 H+ (R00859, EC 1.8.7.1). Catalysed by sulfite reductase (ferredoxin): NMP99_09500.

Assimilatory nitrate reduction, nitrate => ammonia (module M00531, partly present)
Step 1: Nitrate <=> Nitrite. Nitrite + Acceptor + H2O <=> Nitrate + Reduced acceptor (R00798, EC 1.7.99.-). Catalysed by assimilatory nitrate reductase catalytic subunit: NMP99_14890.
Step 2: Nitrite <=> Ammonia. Ammonia + 3 NAD+ + 2 H2O <=> Nitrite + 3 NADH + 3 H+ (R00787, EC 1.7.1.15). Catalysed by nitrite reductase (NADH) large subunit: nirB (NMP99_14905); nitrite reductase (NADH) small subunit: nirD (NMP99_14900).

Further reactions
- Acetyl-CoA <=> Malonyl-CoA. ATP + Acetyl-CoA + HCO3- <=> ADP + Orthophosphate + Malonyl-CoA (R00742, EC 6.4.1.2). Catalysed by acetyl-CoA/propionyl-CoA/long-chain acyl-CoA carboxylase, biotin carboxylase, biotin carboxyl carrier protein: NMP99_03965, NMP99_04745.
- Propanoyl-CoA <=> (S)-Methylmalonyl-CoA. ATP + Propanoyl-CoA + HCO3- <=> ADP + Orthophosphate + (S)-Methylmalonyl-CoA (R01859, EC 6.4.1.3). Catalysed by acetyl-CoA/propionyl-CoA/long-chain acyl-CoA carboxylase, biotin carboxylase, biotin carboxyl carrier protein: NMP99_03965, NMP99_04745; propionyl-CoA/long-chain acyl-CoA carboxylase carboxyl transferase subunit: NMP99_04820.
- Acetoacetyl-CoA <=> Acetyl-CoA. 2 Acetyl-CoA <=> CoA + Acetoacetyl-CoA (R00238, EC 2.3.1.16, 2.3.1.9). Catalysed by acetyl-CoA C-acetyltransferase: NMP99_08345, NMP99_09680, NMP99_11250, NMP99_14695; acetyl-CoA acyltransferase: NMP99_10240.
- Catechol <=> 2-Hydroxymuconate semialdehyde. Catechol + Oxygen <=> 2-Hydroxymuconate semialdehyde (R00816, EC 1.13.11.2). Catalysed by catechol 2,3-dioxygenase: NMP99_07845.
- 4-Methylcatechol <=> 2-Hydroxy-5-methyl-cis,cis-muconic semialdehyde. 4-Methylcatechol + Oxygen <=> 2-Hydroxy-5-methyl-cis,cis-muconic semialdehyde (R05295, EC 1.13.11.2). Catalysed by catechol 2,3-dioxygenase: NMP99_07845.
- Pyruvate <=> Oxaloacetate. ATP + Pyruvate + HCO3- <=> ADP + Orthophosphate + Oxaloacetate (R00344, EC 6.4.1.1). Catalysed by pyruvate carboxylase: NMP99_06360.
- Succinate <=> Succinyl-CoA. ATP + Succinate + CoA <=> ADP + Orthophosphate + Succinyl-CoA (R00405, EC 6.2.1.5). Catalysed by succinyl-CoA synthetase alpha subunit: sucD (NMP99_03530); succinyl-CoA synthetase beta subunit: sucC (NMP99_03525).
- 2-Oxoglutarate <=> Isocitrate. Isocitrate + NADP+ <=> 2-Oxoglutarate + CO2 + NADPH + H+ (R00267, EC 1.1.1.42). Catalysed by isocitrate dehydrogenase: NMP99_03995.
- Isocitrate <=> cis-Aconitate. Isocitrate <=> cis-Aconitate + H2O (R01900, EC 4.2.1.3). Catalysed by aconitate hydratase: acnA.
- cis-Aconitate <=> Citrate. Citrate <=> cis-Aconitate + H2O (R01325, EC 4.2.1.3). Catalysed by aconitate hydratase: acnA.
- Oxaloacetate + Acetyl-CoA <=> Citrate. Citrate + CoA <=> Acetyl-CoA + H2O + Oxaloacetate (R00351, EC 2.3.3.1). Catalysed by citrate synthase: NMP99_06200, NMP99_11120.
- Isocitrate <=> Oxalosuccinate. Isocitrate + NADP+ <=> Oxalosuccinate + NADPH + H+ (R01899, EC 1.1.1.42). Catalysed by isocitrate dehydrogenase: NMP99_03995.
- Oxalosuccinate <=> 2-Oxoglutarate. Oxalosuccinate <=> 2-Oxoglutarate + CO2 (R00268, EC 1.1.1.42). Catalysed by isocitrate dehydrogenase: NMP99_03995.
- 2-Oxoglutarate <=> L-Glutamate. L-Glutamate + NADP+ + H2O <=> 2-Oxoglutarate + Ammonia + NADPH + H+ (R00248, EC 1.4.1.13, 1.4.1.4). Catalysed by glutamate dehydrogenase (NADP+): gdhA (NMP99_12730); glutamate synthase (NADPH) large chain: gltB (NMP99_10015); glutamate synthase (NADPH) small chain: NMP99_10010.
- L-Lysine <=> 5-Aminopentanamide. L-Lysine + Oxygen <=> 5-Aminopentanamide + CO2 + H2O (R00449, EC 1.13.12.2). Catalysed by lysine 2-monooxygenase: NMP99_00890.
- 5-Aminopentanoate <=> 5-Oxopentanoate. 5-Aminopentanoate + 2-Oxoglutarate <=> 5-Oxopentanoate + L-Glutamate (R02274, EC 2.6.1.48). Catalysed by 4-aminobutyrate aminotransferase / (S)-3-amino-2-methylpropionate transaminase / 5-aminovalerate transaminase: gabT (NMP99_12440).
- 5-Oxopentanoate <=> Glutarate. 5-Oxopentanoate + NAD+ + H2O <=> Glutarate + NADH + H+ (R02401, EC 1.2.1.20). Catalysed by succinate-semialdehyde dehydrogenase / glutarate-semialdehyde dehydrogenase: NMP99_04540, NMP99_13620.
- Glutaryl-CoA <=> Crotonoyl-CoA. Glutaryl-CoA + Electron-transferring flavoprotein <=> Crotonoyl-CoA + Reduced electron-transferring flavoprotein + CO2 (R02488, EC 1.3.8.6). Catalysed by glutaryl-CoA dehydrogenase: NMP99_01075, NMP99_03695, NMP99_11255, NMP99_13590.
- Glycine <=> L-Serine. 5,10-Methylenetetrahydrofolate + Glycine + H2O <=> Tetrahydrofolate + L-Serine (R00945, EC 2.1.2.1). Catalysed by glycine hydroxymethyltransferase: NMP99_13450, NMP99_16120.
- L-Serine <=> Hydroxypyruvate. L-Serine + Glyoxylate <=> Hydroxypyruvate + Glycine (R00588, EC 2.6.1.45). Catalysed by alanine-glyoxylate transaminase / serine-glyoxylate transaminase / serine-pyruvate transaminase: NMP99_05625.
- Hydroxypyruvate <=> D-Glycerate. D-Glycerate + NAD+ <=> Hydroxypyruvate + NADH + H+ (R01388, EC 1.1.1.26). Catalysed by glyoxylate reductase: NMP99_16130.
- D-Glycerate <=> 2-Phospho-D-glycerate. D-Glycerate + ATP <=> 2-Phospho-D-glycerate + ADP (R08572, EC 2.7.1.165). Catalysed by glycerate 2-kinase: NMP99_16465.
- 2-Phospho-D-glycerate <=> Phosphoenolpyruvate. 2-Phospho-D-glycerate <=> Phosphoenolpyruvate + H2O (R00658, EC 4.2.1.11). Catalysed by enolase 1/2/3: eno (NMP99_04325).
- trans-Cinnamate <=> cis-3-(3-Carboxyethenyl)-3,5-cyclohexadiene-1,2-diol. trans-Cinnamate + Oxygen + NADH + H+ <=> cis-3-(3-Carboxyethenyl)-3,5-cyclohexadiene-1,2-diol + NAD+ (R06783, EC 1.14.12.19). Catalysed by 3-phenylpropionate/trans-cinnamate dioxygenase ferredoxin reductase component: NMP99_13965, NMP99_14275; 3-phenylpropionate/trans-cinnamate dioxygenase ferredoxin component: NMP99_14280.
- Acetate <=> Acetyl-CoA. ATP + Acetate + CoA <=> AMP + Diphosphate + Acetyl-CoA (R00235, EC 6.2.1.1). Catalysed by acetyl-CoA synthetase: acs (NMP99_01585), NMP99_07805, NMP99_07830, acs (NMP99_12855).
- Formate + Tetrahydrofolate <=> 10-Formyltetrahydrofolate. Tetrahydrofolate + Formate + ATP <=> ADP + Orthophosphate + 10-Formyltetrahydrofolate (R00943, EC 6.3.4.3). Catalysed by formate--tetrahydrofolate ligase: NMP99_03980.
- 10-Formyltetrahydrofolate <=> 5,10-Methenyltetrahydrofolate. 5,10-Methenyltetrahydrofolate + H2O <=> 10-Formyltetrahydrofolate + H+ (R01655, EC 3.5.4.9). Catalysed by methylenetetrahydrofolate dehydrogenase (NADP+) / methenyltetrahydrofolate cyclohydrolase: NMP99_04170, NMP99_16145.
- 5,10-Methenyltetrahydrofolate <=> 5,10-Methylenetetrahydrofolate. 5,10-Methylenetetrahydrofolate + NADP+ <=> 5,10-Methenyltetrahydrofolate + NADPH (R01220, EC 1.5.1.5). Catalysed by methylenetetrahydrofolate dehydrogenase (NADP+) / methenyltetrahydrofolate cyclohydrolase: NMP99_04170, NMP99_16145.
- D-Galactonate <=> 2-Dehydro-3-deoxy-D-galactonate. D-Galactonate <=> 2-Dehydro-3-deoxy-D-galactonate + H2O (R03033, EC 4.2.1.6). Catalysed by galactonate dehydratase: dgoD (NMP99_15845).
- L-Aspartate <=> 4-Phospho-L-aspartate. ATP + L-Aspartate <=> ADP + 4-Phospho-L-aspartate (R00480, EC 2.7.2.4). Catalysed by aspartate kinase: NMP99_01815.
- 4-Phospho-L-aspartate <=> L-Aspartate 4-semialdehyde. L-Aspartate 4-semialdehyde + Orthophosphate + NADP+ <=> 4-Phospho-L-aspartate + NADPH + H+ (R02291, EC 1.2.1.11). Catalysed by aspartate-semialdehyde dehydrogenase: asd (NMP99_12290).
- 2-Hydroxy-5-carboxymethylmuconate semialdehyde <=> 5-Carboxymethyl-2-hydroxymuconate. 2-Hydroxy-5-carboxymethylmuconate semialdehyde + NAD+ + H2O <=> 5-Carboxymethyl-2-hydroxymuconate + NADH + H+ (R04418, EC 1.2.1.60). Catalysed by 5-carboxymethyl-2-hydroxymuconic-semialdehyde dehydrogenase: hpaE (NMP99_07000).
- L-Ribulose 5-phosphate <=> D-Xylulose 5-phosphate (R05850, EC 5.1.3.4). Catalysed by L-ribulose-5-phosphate 4-epimerase: NMP99_16805.
- 3-Oxopropanoate <=> Acetyl-CoA. 3-Oxopropanoate + CoA + NAD+ <=> Acetyl-CoA + CO2 + NADH + H+ (R00705, EC 1.2.1.18, 1.2.1.27). Catalysed by malonate-semialdehyde dehydrogenase (acetylating) / methylmalonate-semialdehyde dehydrogenase: NMP99_13325, NMP99_16900.
- 3-Oxopropanoate <=> Acetyl-CoA. 3-Oxopropanoate + CoA + NADP+ <=> Acetyl-CoA + CO2 + NADPH + H+ (R00706, EC 1.2.1.18). Catalysed by malonate-semialdehyde dehydrogenase (acetylating) / methylmalonate-semialdehyde dehydrogenase: NMP99_13325, NMP99_16900.
- D-Fructose 6-phosphate <=> D-Fructose 1,6-bisphosphate. ATP + D-Fructose 6-phosphate <=> ADP + D-Fructose 1,6-bisphosphate (R00756, EC 2.7.1.11). Catalysed by ATP-dependent phosphofructokinase / diphosphate-dependent phosphofructokinase: NMP99_12230.
- Acetaldehyde <=> Acetate. Acetaldehyde + NAD+ + H2O <=> Acetate + NADH + H+ (R00710, EC 1.2.1.3). Catalysed by aldehyde dehydrogenase (NAD+): NMP99_00365.
- Acetaldehyde <=> Acetate. Acetaldehyde + NADP+ + H2O <=> Acetate + NADPH + H+ (R00711, EC 1.2.1.-). Catalysed by aldehyde dehydrogenase: NMP99_00815.
- Glycolate <=> Glyoxylate. Glycolate + Oxygen <=> Glyoxylate + Hydrogen peroxide (R00475, EC 1.1.3.15). Catalysed by glycolate dehydrogenase FAD-linked subunit: NMP99_03305, NMP99_13335.
- Glycolate <=> Glyoxylate. Glycolate + Acceptor <=> Glyoxylate + Reduced acceptor (R00476, EC 1.1.99.14). Catalysed by glycolate dehydrogenase FAD-linked subunit: NMP99_03305, NMP99_13335.
- Glycolate <=> Glyoxylate. Glycolate + NAD+ <=> Glyoxylate + NADH + H+ (R00717, EC 1.1.1.26). Catalysed by glyoxylate reductase: NMP99_16130.
- Succinate <=> Succinyl-CoA. Succinyl-CoA + Acetate <=> Acetyl-CoA + Succinate (R10343, EC 2.8.3.18). Catalysed by succinyl-CoA:acetate CoA-transferase: NMP99_17190.
- (S)-Malate <=> Glyoxylate. (S)-Malate + CoA <=> Acetyl-CoA + H2O + Glyoxylate (R00472, EC 2.3.3.9). Catalysed by malate synthase: aceB (NMP99_01910), aceB (NMP99_16665).
- Pyruvate <=> Phosphoenolpyruvate. ATP + Pyruvate <=> ADP + Phosphoenolpyruvate (R00200, EC 2.7.1.40). Catalysed by pyruvate kinase: pyk (NMP99_10005).
- Pyruvate <=> Acetyl-CoA. Pyruvate + CoA + NAD+ <=> Acetyl-CoA + CO2 + NADH + H+ (R00209, EC 1.2.1.104). Catalysed by pyruvate dehydrogenase E1 component: aceE (NMP99_07975); dihydrolipoyl dehydrogenase: lpdA (NMP99_10465); pyruvate dehydrogenase E2 component (dihydrolipoyllysine-residue acetyltransferase): sucB (NMP99_10470).
- Pyruvate + Succinate semialdehyde <=> 2,4-Dihydroxyhept-2-enedioate. Succinate semialdehyde + Pyruvate <=> 2,4-Dihydroxyhept-2-enedioate (R01647, EC 4.1.2.52). Catalysed by 4-hydroxy-2-oxoheptanedioate aldolase: NMP99_03830.
- Succinate semialdehyde <=> Succinate. Succinate semialdehyde + NAD+ + H2O <=> Succinate + NADH + H+ (R00713, EC 1.2.1.16). Catalysed by succinate-semialdehyde dehydrogenase / glutarate-semialdehyde dehydrogenase: NMP99_04540, NMP99_13620.
- Succinate semialdehyde <=> Succinate. Succinate semialdehyde + NADP+ + H2O <=> Succinate + NADPH + H+ (R00714, EC 1.2.1.16, 1.2.1.79). Catalysed by succinate-semialdehyde dehydrogenase / glutarate-semialdehyde dehydrogenase: NMP99_04540, NMP99_13620.
- (S)-3-Hydroxybutanoyl-CoA <=> Acetoacetyl-CoA. (S)-3-Hydroxybutanoyl-CoA + NADP+ <=> Acetoacetyl-CoA + NADPH + H+ (R01976, EC 1.1.1.157). Catalysed by 3-hydroxybutyryl-CoA dehydrogenase: NMP99_03705, NMP99_09215, NMP99_12635, NMP99_15400.
- Oxaloacetate <=> Phosphoenolpyruvate. GTP + Oxaloacetate <=> GDP + Phosphoenolpyruvate + CO2 (R00431, EC 4.1.1.32). Catalysed by phosphoenolpyruvate carboxykinase (GTP): NMP99_02535.
- Oxaloacetate <=> Phosphoenolpyruvate. ITP + Oxaloacetate <=> IDP + Phosphoenolpyruvate + CO2 (R00726, EC 4.1.1.32). Catalysed by phosphoenolpyruvate carboxykinase (GTP): NMP99_02535.
- L-Glutamate <=> L-Glutamine. 2 L-Glutamate + NADP+ <=> L-Glutamine + 2-Oxoglutarate + NADPH + H+ (R00114, EC 1.4.1.13). Catalysed by glutamate synthase (NADPH) large chain: gltB; glutamate synthase (NADPH) small chain: NMP99_10010.
- L-Glutamate <=> 2-Oxoglutarate. L-Glutamate + NAD+ + H2O <=> 2-Oxoglutarate + Ammonia + NADH + H+ (R00243, EC 1.4.1.2). Catalysed by glutamate dehydrogenase: NMP99_10685.
- 2-Oxoglutarate <=> Succinyl-CoA. 2-Oxoglutarate + CoA + NAD+ <=> Succinyl-CoA + CO2 + NADH + H+ (R08549, EC 1.2.1.105). Catalysed by dihydrolipoyl dehydrogenase: lpdA; multifunctional 2-oxoglutarate metabolism enzyme: NMP99_06530.
- 4-Aminobutanoate <=> Succinate semialdehyde. 4-Aminobutanoate + 2-Oxoglutarate <=> Succinate semialdehyde + L-Glutamate (R01648, EC 2.6.1.19). Catalysed by 4-aminobutyrate aminotransferase / (S)-3-amino-2-methylpropionate transaminase / 5-aminovalerate transaminase: gabT.
- L-Glutamate <=> L-Glutamyl-tRNA(Glu). tRNA(Glu) + L-Glutamate + ATP <=> L-Glutamyl-tRNA(Glu) + Diphosphate + AMP (R05578, EC 6.1.1.17). Catalysed by glutamyl-tRNA synthetase: gluQRS (NMP99_01845), gltX (NMP99_07425).
- L-Glutamyl-tRNA(Glu) <=> (S)-4-Amino-5-oxopentanoate. L-Glutamyl-tRNA(Glu) + NADPH + H+ <=> (S)-4-Amino-5-oxopentanoate + tRNA(Glu) + NADP+ (R04109, EC 1.2.1.70). Catalysed by glutamyl-tRNA reductase: NMP99_10995.
- (S)-4-Amino-5-oxopentanoate <=> 5-Aminolevulinate. 5-Aminolevulinate <=> (S)-4-Amino-5-oxopentanoate (R02272, EC 5.4.3.8). Catalysed by glutamate-1-semialdehyde 2,1-aminomutase: hemL (NMP99_10955).
- 5-Aminolevulinate <=> Porphobilinogen. 2 5-Aminolevulinate <=> Porphobilinogen + 2 H2O (R00036, EC 4.2.1.24). Catalysed by porphobilinogen synthase: hemB (NMP99_10960).
- Porphobilinogen <=> Hydroxymethylbilane. 4 Porphobilinogen + H2O <=> Hydroxymethylbilane + 4 Ammonia (R00084, EC 2.5.1.61). Catalysed by hydroxymethylbilane synthase: hemC (NMP99_10970).
- Hydroxymethylbilane <=> Uroporphyrinogen III. Hydroxymethylbilane <=> Uroporphyrinogen III + H2O (R03165, EC 4.2.1.75). Catalysed by uroporphyrinogen-III synthase: NMP99_14045.
- Uroporphyrinogen III <=> Precorrin 2. 2 S-Adenosyl-L-methionine + Uroporphyrinogen III <=> 2 S-Adenosyl-L-homocysteine + Precorrin 2 (R03194, EC 2.1.1.107). Catalysed by uroporphyrin-III C-methyltransferase / precorrin-2 dehydrogenase / sirohydrochlorin ferrochelatase: cobA (NMP99_14040); uroporphyrin-III C-methyltransferase: cobA (NMP99_09465).
- Precorrin 2 <=> Sirohydrochlorin. Precorrin 2 + NAD+ <=> Sirohydrochlorin + NADH + H+ (R03947, EC 1.3.1.76). Catalysed by uroporphyrin-III C-methyltransferase / precorrin-2 dehydrogenase / sirohydrochlorin ferrochelatase: cobA.
- Isocitrate <=> Glyoxylate. Isocitrate <=> Succinate + Glyoxylate (R00479, EC 4.1.3.1). Catalysed by isocitrate/methylisocitrate lyase: aceA.
